# Cardiolipin Biosynthesis CL(15:0/15:1(11Z)/16:1(9Z)/22:1(11Z)) (PW011555)

Organism: Saccharomyces cerevisiae S288C
Source: YMDB

## Reactions of these enzymes among the pathway's metabolites
1. PA(15:0/15:1(11Z)) + Hydrogen Ion + Cytidine triphosphate => Pyrophosphate + CDP-DG(15:0/15:1(11Z)); enzyme: Phosphatidate cytidylyltransferase (CDS1), Phosphatidate cytidylyltransferase, mitochondrial (TAM41)
2. CDP-DG(15:0/15:1(11Z)) + Glycerol 3-phosphate => PGP(15:0/15:1(11Z)) + Hydrogen Ion + Cytidine monophosphate; enzyme: CDP-diacylglycerol--glycerol-3-phosphate 3-phosphatidyltransferase (PGS1)
3. PGP(15:0/15:1(11Z)) + Water => Phosphate + PG(15:0/15:1(11Z)); enzyme: Phosphatidylglycerophosphatase GEP4, mitochondrial (GEP4)
4. PG(15:0/15:1(11Z)) + CDP-DG(16:0/16:0) => Cytidine monophosphate + Hydrogen Ion + CL(15:0/15:1(11Z)/16:1(9Z)/22:1(11Z)); enzyme: Cardiolipin synthase (CRD1)
5. CL(15:0/15:1(11Z)/16:1(9Z)/22:1(11Z)) => 1-MLCL(0:0/16:0/16:0/16:0); enzyme: Cld1p (N1P9W4)
6. 2-MLCL(16:0/16:0/16:0/0:0) => CL(15:0/15:1(11Z)/16:1(9Z)/22:1(11Z)); enzyme: Taz1p (N1NWI7)

## Proteins
Probable 1-acyl-sn-glycerol-3-phosphate acyltransferase (SLC1, YDL052C, P33333); Glycerol-3-phosphate O-acyltransferase 1 (GPT1, YBL011W, P32784); Glycerol-3-phosphate O-acyltransferase 2 (GPT2, YKR067W, P36148); Lysophospholipid acyltransferase (ALE1, YOR175C, Q08548); CDP-diacylglycerol--glycerol-3-phosphate 3-phosphatidyltransferase (PGS1, YCL004W, P25578); Phosphatidate cytidylyltransferase (CDS1, YBR029C, P38221); Cardiolipin synthase (CRD1, YDL142C, Q07560); Lipase 5 (TGL5, YOR081C, Q12043); Lipase 4 (TGL4, YKR089C, P36165); Phosphatidylglycerophosphatase GEP4, mitochondrial (GEP4, YHR100C, P38812); Taz1p (N1NWI7); Cld1p (N1P9W4); Mitochondrial distribution and morphology protein 35 (MDM35, YKL053C-A, O60200); Mitochondrial distribution and morphology protein 10 (MDM10, YAL010C, P18409); Maintenance of mitochondrial morphology protein 1 (MMM1, YLL006W, P41800); Mitochondrial distribution and morphology protein 34 (MDM34, YGL219C, P53083); Phosphatidate cytidylyltransferase, mitochondrial (TAM41, YGR046W, P53230); Protein UPS1, mitochondrial (UPS1, YLR193C, Q05776); Lysophosphatidic acid:oleoyl-CoA acyltransferase 1 (LOA1, YPR139C, Q06508); Mitochondrial distribution and morphology protein 12 (MDM12, YOL009C, Q92328)

## Metabolites
Coenzyme A; Glycerol 3-phosphate; Pyrophosphate; LPA(16:0/0:0); Cytidine triphosphate; Palmityl-CoA; Dihydroxyacetone phosphate; Cytidine monophosphate; NADPH; NADP; hexadec-2-enoyl-CoA; palmitoyl-CoA; hydron; water; phosphate; PA(16:0/16:1(9Z)); CL(15:0/15:1(11Z)/16:1(9Z)/22:1(11Z)); 1-MLCL(0:0/16:0/16:0/16:0); 2-MLCL(16:0/16:0/16:0/0:0); CDP-DG(15:0/15:1(11Z)); CDP-DG(16:0/16:0); PA(15:0/15:1(11Z)); PGP(15:0/15:1(11Z)); PG(15:0/15:1(11Z)); Glycerone phosphate